Tryptophan metabolism in Clostridium beijerinckii NCIMB 8052
Subsystem of AGORA 1.03 Clostridium beijerinckii NCIMB 8052, a genome-scale metabolic model of Clostridium beijerinckii NCIMB 8052. It holds 11 reactions and 13 genes.

- 2 Acetyl-CoA ⇌ Acetoacetyl-CoA + CoA in the cytosol. Acetyl Coenzyme A C-Acetyltransferase (EC 2.3.1.9), encoded by g.689.peg.3932 or g.689.peg.3583.
- chorismate + L-glutamine → anthranilate + L-glutamate(1-) + H+ + pyruvate in the cytosol. anthranilate synthase (EC 4.1.3.27), encoded by 290402.34.peg.1731 or 290402.34.peg.1732.
- anthranilate + 5-Phospho-alpha-D-ribose 1-diphosphate → Diphosphate + N-(5-Phospho-D-ribosyl)anthranilate in the cytosol. anthranilate phosphoribosyltransferase (EC 2.4.2.18), encoded by 290402.34.peg.1733.
- N-(5-Phospho-D-ribosyl)anthranilate ⇌ 1-(2-Carboxyphenylamino)-1-deoxy-D-ribulose 5-phosphate in the cytosol. phosphoribosylanthranilate isomerase (EC 5.3.1.24), encoded by 290402.34.peg.1735.
- 1-(2-Carboxyphenylamino)-1-deoxy-D-ribulose 5-phosphate + H+ → C-(3-Indolyl)-glycerol 3-phosphate + CO2 + H2O in the cytosol. indole-3-glycerol-phosphate synthase (EC 4.1.1.48), encoded by 290402.34.peg.1734.
- C-(3-Indolyl)-glycerol 3-phosphate + L-serine → Glyceraldehyde 3-phosphate + H2O + L-tryptophan in the cytosol. tryptophan synthase (indoleglycerol phosphate) (EC 4.2.1.20), encoded by 290402.34.peg.1736 or 290402.34.peg.1737.
- O2 + L-tryptophan ⇌ CO2 + H2O + Indole-3-acetamide in the cytosol. Tryptophan 2-monooxygenase, encoded by g.689.peg.1282 or g.689.peg.3870.
- 2-Oxoglutarate + L-tryptophan ⇌ L-glutamate(1-) + Indolepyruvate in the cytosol. tryptophan transaminase (EC 2.6.1.27), encoded by 290402.41.peg.1354 or 290402.41.peg.1870.
- C-(3-Indolyl)-glycerol 3-phosphate → Glyceraldehyde 3-phosphate + Indole in the cytosol. tryptophan synthase (indoleglycerol phosphate) (EC 4.1.2.8, 4.2.1.20), encoded by 290402.34.peg.1736 or 290402.34.peg.1737.
- Indole + L-serine → H2O + L-tryptophan in the cytosol. tryptophan synthase (indole) (EC 4.2.1.122, 4.2.1.20), encoded by 290402.34.peg.1736 or 290402.34.peg.1737.
- chorismate + Ammonium → anthranilate + H2O + H+ + pyruvate in the cytosol. anthranilate synthase 2 (EC 4.1.3.27), encoded by 290402.34.peg.1731 or 290402.34.peg.1732.

Genes: g.689.peg.3932, g.689.peg.3583, 290402.34.peg.1733, 290402.34.peg.1731, 290402.34.peg.1732, 290402.34.peg.1734, g.689.peg.1282, g.689.peg.3870, 290402.34.peg.1735, 290402.34.peg.1736, 290402.34.peg.1737, 290402.41.peg.1354, 290402.41.peg.1870